Cardiolipin Biosynthesis CL(8:0/15:0/15:0/i-16:0) (SMP0677783)

Organism: Rattus norvegicus
Category: Metabolite Pathway / Metabolic
Propagated by homology from SMP0231663

Description
Cardiolipin (CL) is an important component of the inner mitochondrial membrane where it constitutes about 20% of the total lipid composition. It is essential for the optimal function of numerous enzymes that are involved in mitochondrial energy metabolism (Wikipedia). Cardiolipin biosynthesis occurs mainly in the mitochondria, but there also exists an alternative synthesis route for CDP-diacylglycerol that takes place in the endoplasmic reticulum. This second route may supplement this pathway. All membrane-localized enzymes are coloured dark green in the image. First, dihydroxyacetone phosphate (or glycerone phosphate) from glycolysis is used by the cytosolic enzyme glycerol-3-phosphate dehydrogenase [NAD(+)] to synthesize sn-glycerol 3-phosphate. Second, the mitochondrial outer membrane enzyme glycerol-3-phosphate acyltransferase esterifies an acyl-group to the sn-1 position of sn-glycerol 3-phosphate to form 1-acyl-sn-glycerol 3-phosphate (lysophosphatidic acid or LPA). Third, the enzyme 1-acyl-sn-glycerol-3-phosphate acyltransferase converts LPA into phosphatidic acid (PA or 1,2-diacyl-sn-glycerol 3-phosphate) by esterifying an acyl-group to the sn-2 position of the glycerol backbone. PA is then transferred to the inner mitochondrial membrane to continue cardiolipin synthesis. Fourth, magnesium-dependent phosphatidate cytidylyltransferase catalyzes the conversion of PA into CDP-diacylglycerol. Fifth, CDP-diacylglycerol--glycerol-3-phosphate 3-phosphatidyltransferase synthesizes phosphatidylglycerophosphate (PGP). Sixth, phosphatidylglycerophosphatase and protein-tyrosine phosphatase dephosphorylates PGP to form phosphatidylglycerol (PG). Last, cardiolipin synthase catalyzes the synthesis of cardiolipin by transferring a phosphatidyl group from a second CDP-diacylglycerol to PG. It requires a divalent metal cation cofactor.

References
PMID 15057822, PMID 22673903, PMID 15489334, PMID 15632090